Tryptophan metabolism - Chelativorans sp. BNC1
KEGG pathway mes00380
Organism: Chelativorans sp. BNC1 (Prokaryotes > Bacteria > Alphaproteobacteria > Chelativorans)
Projected from a reference pathway through KEGG orthologs, so not all of it need apply to this organism.
Class: Metabolism > Amino acid metabolism

Reactions:
* 3-Hydroxyanthranilate => Cinnavalininate. 2 3-Hydroxyanthranilate + 4 Oxygen <=> Cinnavalininate + 2 Superoxide + 2 Hydrogen peroxide + 2 H+ (R02670, EC 1.11.1.21). Catalysed by catalase-peroxidase: Meso_0626.
* Indole-3-acetaldehyde => Indole-3-acetate. Indole-3-acetaldehyde + NAD+ + H2O <=> Indole-3-acetate + NADH + H+ (R02678, EC 1.2.1.3). Catalysed by aldehyde dehydrogenase (NAD+): Meso_0313, Meso_0804, Meso_4607.
* (Indol-3-yl)acetamide => Indole-3-acetate. (Indol-3-yl)acetamide + H2O <=> Indole-3-acetate + Ammonia (R03096, EC 3.5.1.4). Catalysed by amidase: Meso_2296, Meso_2714.
* 3-Indoleacetonitrile => Indole-3-acetate. 3-Indoleacetonitrile + 2 H2O <=> Indole-3-acetate + Ammonia (R03093, EC 3.5.5.1). Catalysed by nitrilase: Meso_0079.
* 2-Oxoadipate => Glutaryl-CoA. 2-Oxoadipate + CoA + NAD+ <=> Glutaryl-CoA + CO2 + NADH + H+ (R01933, EC 1.2.1.-). Catalysed by dihydrolipoyl dehydrogenase: Meso_1626, Meso_3400, Meso_4269; 2-oxoglutarate dehydrogenase E2 component (dihydrolipoamide succinyltransferase): Meso_3399.
* Glutaryl-CoA => Crotonoyl-CoA. Glutaryl-CoA + Electron-transferring flavoprotein <=> Crotonoyl-CoA + Reduced electron-transferring flavoprotein + CO2 (R02488, EC 1.3.8.6). Catalysed by glutaryl-CoA dehydrogenase: Meso_2481.
* Crotonoyl-CoA => (S)-3-Hydroxybutanoyl-CoA. (S)-3-Hydroxybutanoyl-CoA <=> Crotonoyl-CoA + H2O (R03026, EC 4.2.1.17). Catalysed by enoyl-CoA hydratase: Meso_4101; 3-hydroxyacyl-CoA dehydrogenase / enoyl-CoA hydratase / 3-hydroxybutyryl-CoA epimerase: Meso_0021, Meso_1524.
* (S)-3-Hydroxybutanoyl-CoA => Acetoacetyl-CoA. (S)-3-Hydroxybutanoyl-CoA + NAD+ <=> Acetoacetyl-CoA + NADH + H+ (R01975, EC 1.1.1.35). Catalysed by 3-hydroxyacyl-CoA dehydrogenase / enoyl-CoA hydratase / 3-hydroxybutyryl-CoA epimerase: Meso_0021, Meso_1524.
* Acetoacetyl-CoA => Acetyl-CoA. 2 Acetyl-CoA <=> CoA + Acetoacetyl-CoA (R00238, EC 2.3.1.9). Catalysed by acetyl-CoA C-acetyltransferase: Meso_0022, Meso_1523, Meso_3374, Meso_3505.
* 5-Hydroxyindoleacetaldehyde => 5-Hydroxyindoleacetate. 5-Hydroxyindoleacetaldehyde + NAD+ + H2O <=> 5-Hydroxyindoleacetate + H+ + NADH (R04903, EC 1.2.1.3). Catalysed by aldehyde dehydrogenase (NAD+): Meso_0313, Meso_0804, Meso_4607.
